L-histidine degradation VI in Phytophthora infestans
Subsystem of 16bestgem Phytophthora infestans, a genome-scale metabolic model of Phytophthora infestans. It holds 3 reactions and 3 genes.

reaction | equation | compartment | EC | gene rule | PMID
L-Histidine ammonia-lyase | L-histidine → ammonium + urocanate | cytosol | - | PITG_15100T0 | -
4,5-Dihydro-4-oxo-5-imidazolepropanoate hydro-lyase | urocanate + H2O → 4-imidazolone-5-propanoate | cytosol | - | PITG_13490T0 | -
4-imidazolone-5-propanoate amidohydrolase | 4-imidazolone-5-propanoate + H2O → N-formimino-L-glutamate | cytosol | - | PITG_00578T0 | -

Genes: PITG_15100T0, PITG_00578T0, PITG_13490T0